menaquinol-13 biosynthesis in an organism or community that the file does not name
Subsystem of filtered-Reactions.tbl (DriesClose/Validation-PaRMMoSaHN), a genome-scale metabolic model of an organism or community that the file does not name. It holds 3 reactions and 1 gene.

reaction | equation | compartment | EC | gene rule | PMID
rxn04674 | S-Adenosyl-L-methionine + Demethylphylloquinone -> H+ + S-Adenosyl-homocysteine + Vitamin K1 | cytosol | 2.1.1.163 | EGBHEG_02625 | -
S-adenosylmethione:2-demthylmenaquinole methyltransferase (menaquinone 8) | S-Adenosyl-L-methionine + 2-Demethylmenaquinol 8 -> H+ + S-Adenosyl-homocysteine + Menaquinol 8 | cytosol | 2.1.1.163 | EGBHEG_02625 | -
RXN-9220 | S-Adenosyl-L-methionine + 2-[(2E,6E,10E,14E,18E)-3,7,11,15,19,23-hexamethyltetracosa-2,6,10,14,18,22-hexaen-1-yl]naphthalene-1,4-diol -> H+ + S-Adenosyl-homocysteine + Menaquinol6 | cytosol | 2.1.1.163 | EGBHEG_02625 | -